Cardiolipin Biosynthesis CL(18:3(9Z,12Z,15Z)/20:3(8Z,11Z,14Z)/20:3(8Z,11Z,14Z)/20:3(8Z,11Z,14Z)) (SMP0086576, PW087595)

Organism: Caenorhabditis elegans
Category: Metabolic

Description:
Cardiolipin (CL) is an important component of the inner mitochondrial membrane where it constitutes about 20% of the total lipid composition. It is essential for the optimal function of numerous enzymes that are involved in mitochondrial energy metabolism (Wikipedia). Cardiolipin biosynthesis occurs mainly in the mitochondria, but there also exists an alternative synthesis route for CDP-diacylglycerol that takes place in the endoplasmic reticulum. This second route may supplement this pathway. All membrane-localized enzymes are coloured dark green in the image. First, dihydroxyacetone phosphate (or glycerone phosphate) from glycolysis is used by the cytosolic enzyme glycerol-3-phosphate dehydrogenase [NAD(+)] to synthesize sn-glycerol 3-phosphate. Second, the mitochondrial outer membrane enzyme glycerol-3-phosphate acyltransferase esterifies an acyl-group to the sn-1 position of sn-glycerol 3-phosphate to form 1-acyl-sn-glycerol 3-phosphate (lysophosphatidic acid or LPA). Third, the enzyme 1-acyl-sn-glycerol-3-phosphate acyltransferase converts LPA into phosphatidic acid (PA or 1,2-diacyl-sn-glycerol 3-phosphate) by esterifying an acyl-group to the sn-2 position of the glycerol backbone. PA is then transferred to the inner mitochondrial membrane to continue cardiolipin synthesis. Fourth, magnesium-dependent phosphatidate cytidylyltransferase catalyzes the conversion of PA into CDP-diacylglycerol. Fifth, CDP-diacylglycerol--glycerol-3-phosphate 3-phosphatidyltransferase synthesizes phosphatidylglycerophosphate (PGP). Sixth, phosphatidylglycerophosphatase and protein-tyrosine phosphatase dephosphorylates PGP to form phosphatidylglycerol (PG). Last, cardiolipin synthase catalyzes the synthesis of cardiolipin by transferring a phosphatidyl group from a second CDP-diacylglycerol to PG.

Steps:
1. NADH + Dihydroxyacetone phosphate + Hydrogen Ion => NAD + Glycerol 3-phosphate; enzyme: Glycerol-3-phosphate dehydrogenase [NAD(+)], cytoplasmic (gpdh-2)
2. alpha-Linolenoyl-CoA + Glycerol 3-phosphate => Coenzyme A + LPA(18:3(9Z,12Z,15Z)/0:0); enzyme: Probable glycerol-3-phosphate acyltransferase, mitochondrial (acl-6)
3. Dihomo-gamma-Linolenoyl-CoA + LPA(18:3(9Z,12Z,15Z)/0:0) => Coenzyme A + PA(18:3(9Z,12Z,15Z)/20:3(8Z,11Z,14Z)); enzyme: Putative 1-acyl-sn-glycerol-3-phosphate acyltransferase acl-1 (acl-1)
4. Transport: PA(18:3(9Z,12Z,15Z)/20:3(8Z,11Z,14Z)) [Mitochondrial Outer Membrane] => PA(18:3(9Z,12Z,15Z)/20:3(8Z,11Z,14Z)) [Mitochondrial Inner Membrane]
5. Cytidine triphosphate + PA(18:3(9Z,12Z,15Z)/20:3(8Z,11Z,14Z)) => CDP-DG(18:3(9Z,12Z,15Z)/20:3(8Z,11Z,14Z)) + Pyrophosphate; enzyme: Phosphatidate cytidylyltransferase (cdgs-1); EC 2.7.7.41
6. CDP-DG(18:3(9Z,12Z,15Z)/20:3(8Z,11Z,14Z)) + Glycerol 3-phosphate => Cytidine monophosphate + PGP(18:3(9Z,12Z,15Z)/20:3(8Z,11Z,14Z)); enzyme: CDP-diacylglycerol--glycerol-3-phosphate 3-phosphatidyltransferase (pgs-1); EC 2.7.8.5
7. Water + PGP(18:3(9Z,12Z,15Z)/20:3(8Z,11Z,14Z)) => PG(18:3(9Z,12Z,15Z)/20:3(8Z,11Z,14Z)) + Phosphate; enzyme: Uncharacterized protein (F13D11.3)
8. PG(18:3(9Z,12Z,15Z)/20:3(8Z,11Z,14Z)) + CDP-DG(20:3(8Z,11Z,14Z)/20:3(8Z,11Z,14Z)) => Cytidine monophosphate + CL(18:3(9Z,12Z,15Z)/20:3(8Z,11Z,14Z)/20:3(8Z,11Z,14Z)/20:3(8Z,11Z,14Z)); enzyme: Probable cardiolipin synthase (CMP-forming) (crls-1)

Linked pathways:
Glycolysis via Dihydroxyacetone phosphate

Proteins:
Probable glycerol-3-phosphate dehydrogenase 2 (gpdh-2, P34517); Probable cardiolipin synthase (CMP-forming) (crls-1, O01916); Uncharacterized protein (F13D11.3, Q19388); CDP-diacylglycerol--glycerol-3-phosphate 3-phosphatidyltransferase (pgs-1, Q9BL79); Phosphatidate cytidylyltransferase (cdgs-1, P53439); Putative 1-acyl-sn-glycerol-3-phosphate acyltransferase acl-1 (acl-1, Q93841); Probable glycerol-3-phosphate acyltransferase, mitochondrial (acl-6, Q22949)

Metabolites:
CDP-DG(18:3(9Z,12Z,15Z)/20:3(8Z,11Z,14Z)); CDP-DG(20:3(8Z,11Z,14Z)/20:3(8Z,11Z,14Z)); CL(18:3(9Z,12Z,15Z)/20:3(8Z,11Z,14Z)/20:3(8Z,11Z,14Z)/20:3(8Z,11Z,14Z)); Coenzyme A; Cytidine monophosphate; Cytidine triphosphate; Dihomo-gamma-Linolenoyl-CoA; Dihydroxyacetone phosphate; Glycerol 3-phosphate; Hydrogen Ion; LPA(18:3(9Z,12Z,15Z)/0:0); NAD; NADH; PA(18:3(9Z,12Z,15Z)/20:3(8Z,11Z,14Z)); PG(18:3(9Z,12Z,15Z)/20:3(8Z,11Z,14Z)); PGP(18:3(9Z,12Z,15Z)/20:3(8Z,11Z,14Z)); Phosphate; Pyrophosphate; Water; alpha-Linolenoyl-CoA